Alternate Carbon, Levulinate Metabolism in an organism or community that the file does not name
Subsystem of SRR9206245.asm1 (Gibbons-Lab/2021_microbiome_course_data), a genome-scale metabolic model of an organism or community that the file does not name. It holds 7 reactions and 2 genes.
The model file names no subsystems; reactions are grouped by the subsystem or pathway that their identifiers have in BiGG, VMH, KEGG or MetaCyc, so a group may be only a fragment of its pathway.

1. Levulinate CoA ligase
   4 Oxopentanoate + ATP + CoA -> 4 Oxopentanoyl CoA + AMP + Diphosphate  (cytosol)
   Genes: k141_3_366

2. 4 Oxopentanoyl CoA 4 dehydrogenase (NAD)
   4 Oxopentanoyl CoA + H+ + NADH -> 4 Hydroxypentanoyl CoA + NAD+  (cytosol)
   Genes: k141_30_89

3. 4 Hydroxypentanoyl CoA kinase
   4 Hydroxypentanoyl CoA + ATP -> 4 Phosphooxypentanoyl CoA + ADP + H+  (cytosol)

4. 4 (Phosphooxy pentanoyl CoA mutase
   4 Phosphooxypentanoyl CoA -> 3 Pentenoyl CoA + Phosphate  (cytosol)

5. 4 (Phosphooxy pentanoyl CoA mutase
   3 Pentenoyl CoA <-> 2 Pentenoyl CoA  (cytosol)

6. 4 (Phosphooxy pentanoyl CoA mutase
   2 Pentenoyl CoA + H2O -> 3-Hydroxypentoyl-CoA  (cytosol)

7. 4 Oxopentanoyl CoA 4 dehydrogenase (NADP)
   4 Oxopentanoyl CoA + H+ + NADPH -> 4 Hydroxypentanoyl CoA + NADP+  (cytosol)
   Genes: k141_30_89